AGORA2 Streptococcus mitis SK1080: Drug metabolism
Organism: Streptococcus mitis SK1080
5 reactions and 3 genes.

- Chloramphenicol + H+ + NADPH <-> H2O + NADP+ + Nitrosochloramphenicol in the cytosol. Chloramphenicol Microbiota nitroreduction, encoded by 1008453.3.1318.peg.
- Clonazepam + 3 H+ + 3 NADPH <-> 7-Aminoclonazepam + 2 H2O + 3 NADP+ in the cytosol. Clonazepam Microbiota nitroreduction, encoded by 1008453.3.1318.peg.
- Gemcitabine + H2O + H+ -> 2,2-Difluorodeoxyuridine + Ammonium in the cytosol. Cytidine Deaminase (Gemcitabine), encoded by 1008453.3.454.peg.
- H2O + Lactulose -> D-Fructose + D-Galactose in the extracellular space. B-Galactosidase (Lactulose), Extracellular, encoded by 1008453.3.1244_8.peg.
- 3 H+ + 3 NADPH + Nitrazepam, Benzalin, Neozepam <-> 7-Amino Nitrozepam + 2 H2O + 3 NADP+ in the cytosol. Nitrazepam Microbiota nitroreduction, encoded by 1008453.3.1318.peg.

Genes: 1008453.3.1318.peg, 1008453.3.454.peg, 1008453.3.1244_8.peg